Starch and sucrose metabolism in Parabacteroides distasonis ATCC 8503
Subsystem of Parabacteroides distasonis ATCC 8503 (cgj-tang/MAMBO_MCMC_run), a genome-scale metabolic model of Parabacteroides distasonis ATCC 8503. It holds 10 reactions and 13 genes.
The model file names no subsystems; reactions are grouped by the subsystem or pathway that their identifiers have in BiGG, VMH, KEGG or MetaCyc, so a group may be only a fragment of its pathway.

1. alpha-amylase, extracellular (strch1 -> strch2) (AMY1e), EC 3.2.1.1
   8 H2O + starch, structure 1 (1,6-{7[1,4-Glc], 4[1,4-Glc]}) => 8 D-glucose + starch, structure 2 (1,6-{2[1,4-Glc], [1,4-Glc]})  (extracellular)

2. oligo-1,6-glucosidase (strch2 ->strch3), extracellular (O16G2e), EC 3.2.1.10
   H2O + starch, structure 2 (1,6-{2[1,4-Glc], [1,4-Glc]}) => D-glucose + Maltose  (extracellular)

3. 1,4-beta-D-Glucan glucohydrolase (BGLA), EC 3.2.1.21
   cellobiose + H2O => 2 D-glucose  (cytosol)
   Genes: 435591.18.peg.1651 or 435591.18.peg.1233 or 435591.18.peg.2469 or 435591.18.peg.3145

4. beta-glucosidase (methyl-alpha-D-glucoside) (MADGBG), EC 3.2.1.21
   H2O + alpha-Methyl-D-glucoside <=> D-glucose + methanol  (cytosol)
   Genes: 435591.18.peg.1651 or 435591.18.peg.1233 or 435591.18.peg.2469 or 435591.18.peg.3145

5. beta-glucosidase (MBDGBG), EC 3.2.1.21
   H2O + beta-Methylglucoside <=> D-glucose + methanol  (cytosol)
   Genes: 435591.18.peg.1651 or 435591.18.peg.1233 or 435591.18.peg.2469 or 435591.18.peg.3145

6. 1,4-beta-D-Glucan glucohydrolase, reversible (BGLAr), EC 3.2.1.21
   cellobiose + H2O <=> 2 beta D-glucose  (cytosol)
   Genes: 435591.18.peg.1651 or 435591.18.peg.1233 or 435591.18.peg.2469 or 435591.18.peg.3145 or 435591.18.peg.3107 or 435591.18.peg.3108 or 435591.18.peg.366

7. Maltodextrin glucosidase (dextrin) (DEXTRINASE), EC 3.2.1.20
   Dextrin + 5 H2O => 6 D-glucose  (cytosol)
   Genes: 435591.18.peg.950

8. Glycogen phosphorylase (GLCP3), EC 2.4.1.1
   Glycogen + H+ + phosphate <=> D-Glucose 1-phosphate + glycogen(n-1)  (cytosol)
   Genes: 435591.18.peg.2038

9. Isomaltose 6-alpha-D-glucanohydrolase (ISOMALT), EC 3.2.1.10
   H2O + Isomaltose, Brachiose => 2 D-glucose  (cytosol)
   Genes: 435591.18.peg.950

10. alpha-glucosidase (MALT), EC 3.2.1.20
   H2O + Maltose => 2 D-glucose  (cytosol)
   Genes: 435591.18.peg.950 or 435591.18.peg.534 or 435591.18.peg.3174 or 435591.18.peg.3611 or 435591.18.peg.2912